Model Exported from COBRA Toolbox (emilpaulitz/PCM): MetaCyc:inosine-5'-phosphate biosynthesis II
Organism: an organism or community that the file does not name
8 reactions and 5 genes.

1. PIMCAR carboxy-lyase (PIMCARCL_h), EC 4.1.1.21
   5-Aminoimidazole ribonucleotide + CO2, carbon dioxide + 0.209747 prot_G00587 -> H+, proton + 5-amino-1-(5-phosphonato-D-ribosyl)imidazolium-4-carboxylate  (chloroplast)
   Genes: ATSus_1_2G36620

2. 1-(5-phospho-D-ribosyl)-5-amino-4-imidazolecarboxylate carboxy-lyase (R04209), EC 4.1.1.21
   H+, proton + 5-amino-1-(5-phosphonato-D-ribosyl)imidazolium-4-carboxylate + 0.209747 prot_G00587 -> 5-Aminoimidazole ribonucleotide + CO2, carbon dioxide  (chloroplast)
   Genes: ATSus_1_2G36620

3. 1-(5-phospho-D-ribosyl)-5-amino-4-imidazolecarboxylate carboxy-lyase (reversible) (R04209_REV), EC 4.1.1.21
   5-Aminoimidazole ribonucleotide + CO2, carbon dioxide + 0.209747 prot_G00587 -> H+, proton + 5-amino-1-(5-phosphonato-D-ribosyl)imidazolium-4-carboxylate  (chloroplast)
   Genes: ATSus_1_2G36620

4. SAICAR synthetase (SAICARS_h), EC 6.3.2.6
   Adenosine 5-triphosphate + Aspartate + 5-amino-1-(5-phosphonato-D-ribosyl)imidazolium-4-carboxylate + 0.138602 prot_G00822 -> Adenosine 5-diphosphate + Orthophosphate + 2 H+, proton + (2S)-2-[5-amino-1-(5-O-phosphonato-beta-D-ribosyl)imidazole-4-carboxamido]succinate  (chloroplast)
   Genes: ATSus_1_3G30360

5. 1-(5'-phosphoribosyl)-5-amino-4-(N-succinocarboxamide)-imidazole AMP-lyase (R04559_EXP_1), EC 4.3.2.2
   (2S)-2-[5-amino-1-(5-O-phosphonato-beta-D-ribosyl)imidazole-4-carboxamido]succinate + 1.82533 prot_G00345 -> 5-amino-1-(5-phospho-D-ribosyl)imidazole-4-carboxamide + Fumarate  (chloroplast)
   Genes: ATSus_1_1G41520

6. 1-(5'-phosphoribosyl)-5-amino-4-(N-succinocarboxamide)-imidazole AMP-lyase (R04559_EXP_2), EC 4.3.2.2
   (2S)-2-[5-amino-1-(5-O-phosphonato-beta-D-ribosyl)imidazole-4-carboxamido]succinate + 1.85419 prot_G01046 -> 5-amino-1-(5-phospho-D-ribosyl)imidazole-4-carboxamide + Fumarate  (chloroplast)
   Genes: ATSus_1_4G25750

7. IMP 1,2-hydrolase (decyclizing) (R01127), EC 3.5.4.10
   H2O, water + Inosine 5-Monophosphate + 1.74832 prot_G00649 -> 5-Formamidoimidazole-4-carboxamide ribotide  (chloroplast)
   Genes: ATSus_1_2G34090

8. IMP 1,2-hydrolase (decyclizing) (reversible) (R01127_REV), EC 3.5.4.10
   5-Formamidoimidazole-4-carboxamide ribotide + 1.74832 prot_G00649 -> H2O, water + Inosine 5-Monophosphate  (chloroplast)
   Genes: ATSus_1_2G34090